Amino sugar and nucleotide sugar metabolism in Wolinella succinogenes DSM 1740
Subsystem of 273121.8 (emmamglass/PATHGENN), a genome-scale metabolic model of Wolinella succinogenes DSM 1740. It holds 18 reactions and 17 genes.
The model file names no subsystems; reactions are grouped by the subsystem or pathway that their identifiers have in BiGG, VMH, KEGG or MetaCyc, so a group may be only a fragment of its pathway.
Identifiers like adn:Alide_3615 are KEGG genes, often of other species, which seem to stand in for this genome's matching genes.

reaction | equation | compartment | EC | gene rule | PMID
CDP-4-dehydro-3,6-dideoxy-D-glucose:NAD+ 3-oxydoreductase | CDP-4-dehydro-3,6-dideoxy-D-glucose + H2O + NAD ⇌ CDP-4-dehydro-6-deoxy-D-glucose + NADH + H+ | cytosol | 1.17.1.1 | adn:Alide_3615 | -
CDP-4-dehydro-3,6-dideoxy-D-glucose:NADP+ 3-oxydoreductase | H2O + NADP + CDP-4-dehydro-3,6-dideoxy-D-glucose ⇌ NADPH + H+ + CDP-4-dehydro-6-deoxy-D-glucose | cytosol | 1.17.1.1 | adn:Alide_3615 | -
UDP-N-acetylmuramate:NADP+ oxidoreductase | NADP + UDP-MurNAc ⇌ UDP-N-acetylglucosamine enolpyruvate + NADPH + H+ | cytosol | 1.1.1.158, 1.3.1.98 | wsu:WS1488 | -
UDP-N-acetylmuramate:NADP+ oxidoreductase | UDP-MurNAc + NAD ⇌ NADH + H+ + UDP-N-acetylglucosamine enolpyruvate | cytosol | 1.1.1.158, 1.3.1.98 | wsu:WS1488 | -
Glucosamine-Phosphate N-Acetyltransferase | D-Glucosamine phosphate + Acetyl-CoA → N-Acetyl-D-glucosamine 6-phosphate + CoA + H+ | cytosol | 2.3.1.4 | nct:NMSP_1133 | -
rxn04703 | UDP-N-acetyl-D-galactosamine + H2O + 2 NAD ⇌ UDP-N-acetyl-D-galactosaminuronic acid + 2 NADH + 3 H+ | cytosol | 1.1.1.- | wsu:WS0054 | -
acetyl-CoA:UDP-4-amino-4,6-dideoxy-N-acetyl-beta-L-altrosamine 4-N-acetyltransferase | UDP-2-acetamido-4-amino-2,4,6-trideoxy-beta-L-altrose + Acetyl-CoA → UDP-2,4-bis(acetamido)-2,4,6-trideoxy-beta-L-altropyranose + CoA + H+ | cytosol | 2.3.1.-, 2.3.1.202 | wsu:WS2108 | -
UDP-2,4-bis(acetamido)-2,4,6-trideoxy-beta-L-altropyranose hydrolase | UDP-2,4-bis(acetamido)-2,4,6-trideoxy-beta-L-altropyranose + H2O ⇌ 2,4-Bis(acetamido)-2,4,6-trideoxy-beta-L-altropyranose + UDP | cytosol | 3.6.1.57 | wsu:WS2107 | -
phosphoenolpyruvate:2,4-bis(acetylamino)-2,4,6-trideoxy-beta-L-altropyranose transferase (phosphate-hydrolysing, 2,7-acetylamino-transfering, 2-carboxy-2-oxoethyl-forming) | H2O + Phosphoenolpyruvate + 2,4-Bis(acetamido)-2,4,6-trideoxy-beta-L-altropyranose → 5,7-Bis(acetylamino)-3,5,7,9-tetradeoxy-L-glycero-alpha-L-manno-2-nonulopyranosonic acid + Phosphate | cytosol | 2.5.1.97 | wsu:WS2109 | -
CTP:pseudaminate cytidylyltransferase | 5,7-Bis(acetylamino)-3,5,7,9-tetradeoxy-L-glycero-alpha-L-manno-2-nonulopyranosonic acid + CTP → CMP-5,7-diacetamido-3,5,7,9-tetradeoxy-L-glycero-alpha-L-manno-non-2-ulopyranosonate + PPi + H+ | cytosol | 2.7.7.81 | wsu:WS2106 | -
Phosphoglucosamine Mutase | D-Glucosamine phosphate ⇌ D-Glucosamine1-phosphate | cytosol | 5.4.2.10 | wsu:WS0818 | -
Glucosamine-1-Phosphate N-Acetyltransferase | D-Glucosamine1-phosphate + Acetyl-CoA → CoA + H+ + N-Acetyl-D-glucosamine1-phosphate | cytosol | 2.3.1.157 | wsu:WS2089 | -
Udp-N-Acetylglucosamine Diphosphorylase | N-Acetyl-D-glucosamine1-phosphate + UTP ⇌ PPi + UDP-N-acetylglucosamine | cytosol | 2.7.7.23 | wsu:WS2089 | -
Udp-N-Acetylglucosamine Hydro-Lyase (Inverting; Udp-2-Acetamido-2,6-Dideoxy-Beta-L-Arabino-Hexos-4-Ulose-Forming) | UDP-N-acetylglucosamine → UDP-2-acetamido-2,6-dideoxy-beta-L-arabino-4-hexulose + H2O | cytosol | 4.2.1.115 | wsu:WS2061 or gah:GAH_01467 | -
Udp-4-Amino-4,6-Dideoxy-N-Acetyl-Beta-L-Altrosamine:2-Oxoglutarate Aminotransferase | UDP-2-acetamido-4-amino-2,4,6-trideoxy-beta-L-altrose + 2-Oxoglutarate ⇌ L-Glutamate + UDP-2-acetamido-2,6-dideoxy-beta-L-arabino-4-hexulose | cytosol | 2.6.1.92 | wsu:WS1076 | -
rxn07474 | UDP-L-Ara4O + L-Glutamate ⇌ UDP-L-Ara4N + 2-Oxoglutarate | cytosol | 2.6.1.87, 2.6.1.92 | nsa:Nitsa_0395 or slim:SCL_0152 | -
Phosphoenolpyruvate:Udp-N-Acetyl-D-Glucosamine 1-Carboxyvinyl-Transferase | UDP-N-acetylglucosamine + Phosphoenolpyruvate → UDP-N-acetylglucosamine enolpyruvate + Phosphate | cytosol | 2.5.1.7 | wsu:WS0342 | -
2,3-diacetamido-2,3-dideoxy-alpha-D-glucuronate 2-epimerase | UDP-2,3-diacetamido-2,3-dideoxy-alpha-D-glucuronate ⇌ UDP-2,3-diacetamido-2,3-dideoxy-alpha-D-mannuronate | cytosol | 5.1.3.23 | wsu:WS2189 | -